Pathway: Tryptophan metabolism - Sinorhizobium meliloti 1021
KEGG pathway sme00380
Organism: Sinorhizobium meliloti 1021 (Prokaryotes > Bacteria > Alphaproteobacteria > Sinorhizobium)
Projected from a reference pathway through KEGG orthologs, so not all of it need apply to this organism.
Class: Metabolism > Amino acid metabolism

Reactions
* 3-Hydroxyanthranilate => Cinnavalininate. 2 3-Hydroxyanthranilate + 4 Oxygen <=> Cinnavalininate + 2 Superoxide + 2 Hydrogen peroxide + 2 H+ (R02670, EC 1.11.1.21, 1.11.1.6). Catalysed by catalase: katC (SM_b20007), katA (SMc00819); catalase-peroxidase: katB (SMa2379).
* Indole-3-acetaldehyde => Indole-3-acetate. Indole-3-acetaldehyde + NAD+ + H2O <=> Indole-3-acetate + NADH + H+ (R02678, EC 1.2.1.3). Catalysed by aldehyde dehydrogenase (NAD+): SM_b21301, SMa1844, puuC (SMc01971).
* (Indol-3-yl)acetamide => Indole-3-acetate. (Indol-3-yl)acetamide + H2O <=> Indole-3-acetate + Ammonia (R03096, EC 3.5.1.4). Catalysed by amidase: SMa1377, SMa2363.
* 3-Indoleacetonitrile => (Indol-3-yl)acetamide. (Indol-3-yl)acetamide <=> 3-Indoleacetonitrile + H2O (R04020, EC 4.2.1.84). Catalysed by nitrile hydratase subunit alpha: nthA (SMc01424); nitrile hydratase subunit beta: nthB (SMc01423).
* 2-Oxoadipate => Glutaryl-CoA. 2-Oxoadipate + CoA + NAD+ <=> Glutaryl-CoA + CO2 + NADH + H+ (R01933, EC 1.2.1.-). Catalysed by dihydrolipoyl dehydrogenase: lpdA1 (SMc01035), lpdA2 (SMc02487), lpdA3 (SMc03204); 2-oxoglutarate dehydrogenase E2 component (dihydrolipoamide succinyltransferase): sucB (SM_b20019), sucB (SMc02483).
* Glutaryl-CoA => Crotonoyl-CoA. Glutaryl-CoA + Electron-transferring flavoprotein <=> Crotonoyl-CoA + Reduced electron-transferring flavoprotein + CO2 (R02488, EC 1.3.8.6). Catalysed by glutaryl-CoA dehydrogenase: SM_b21181.
* Crotonoyl-CoA => (S)-3-Hydroxybutanoyl-CoA. (S)-3-Hydroxybutanoyl-CoA <=> Crotonoyl-CoA + H2O (R03026, EC 4.2.1.17). Catalysed by enoyl-CoA hydratase: SMc01153; 3-hydroxyacyl-CoA dehydrogenase / enoyl-CoA hydratase / 3-hydroxybutyryl-CoA epimerase: fadB (SMc02227).
* (S)-3-Hydroxybutanoyl-CoA => Acetoacetyl-CoA. (S)-3-Hydroxybutanoyl-CoA + NAD+ <=> Acetoacetyl-CoA + NADH + H+ (R01975, EC 1.1.1.35). Catalysed by 3-hydroxyacyl-CoA dehydrogenase / enoyl-CoA hydratase / 3-hydroxybutyryl-CoA epimerase: fadB.
* Acetoacetyl-CoA => Acetyl-CoA. 2 Acetyl-CoA <=> CoA + Acetoacetyl-CoA (R00238, EC 2.3.1.9). Catalysed by acetyl-CoA C-acetyltransferase: SMa1450, SMc00262, SMc00966, fadA (SMc02228), phbA (SMc03879).
* 5-Hydroxyindoleacetaldehyde => 5-Hydroxyindoleacetate. 5-Hydroxyindoleacetaldehyde + NAD+ + H2O <=> 5-Hydroxyindoleacetate + H+ + NADH (R04903, EC 1.2.1.3). Catalysed by aldehyde dehydrogenase (NAD+): SM_b21301, SMa1844, puuC.
